Reactions with no subsystem in an organism or community that the file does not name (part 101 of 112)
Subsystem of modelKMX_HSA (edkerk/pcSecYeastSpecies), a genome-scale metabolic model of an organism or community that the file does not name. It holds 17131 reactions and 738 genes.

- 319 ATP + 638 H2O + 319 GTP + 12 Val-tRNA(Val) + 9 Ile-tRNA(Ile) + 13 Leu-tRNA(Leu) + Trp-tRNA(Trp) + 6 Met-tRNA(Met) + 3 His-tRNA(His) + 12 Tyr-tRNA(Tyr) + 4 Ala-tRNA(Ala) + 11 Asn-tRNA(Asn) + 4 Gln-tRNA(Gln) + 9 Gly-tRNA(Gly) + 10 Lys-tRNA(Lys) + 12 Phe-tRNA(Phe) + 8 Pro-tRNA(Pro) + 10 Ser-tRNA(Ser) + 13 Thr-tRNA(Thr) + 9 Asp-tRNA(Asp) + 5 s_0428 + 8 s_0748 → 638 H+ + 319 ADP + 638 phosphate + 319 GDP + 12 tRNA(Val), cytoplasmic + 9 tRNA(Ile), cytoplasmic + 13 tRNA(Leu), cytoplasmic + tRNA(Trp), cytoplasmic + 6 tRNA(Met), cytoplasmic + 3 tRNA(His), cytoplasmic + 12 tRNA(Tyr), cytoplasmic + 4 tRNA(Ala), cytoplasmic + 11 tRNA(Asn), cytoplasmic + 4 tRNA(Gln), cytoplasmic + 9 tRNA(Gly), cytoplasmic + 10 tRNA(Lys), cytoplasmic + 12 tRNA(Phe), cytoplasmic + 8 tRNA(Pro), cytoplasmic + 10 tRNA(Ser), cytoplasmic + 13 tRNA(Thr), cytoplasmic + 9 tRNA(Asp), cytoplasmic + 5 s_1583 + 8 s_1591 + KLMA 50462 peptide in the cytoplasm. r_KLMA_50462_peptide_translation, no gene assigned.
- 1845 ATP + 3690 H2O + 1845 GTP + 48 Val-tRNA(Val) + 58 Ile-tRNA(Ile) + 120 Leu-tRNA(Leu) + 10 Trp-tRNA(Trp) + 24 Met-tRNA(Met) + 6 Cys-tRNA(Cys) + 11 His-tRNA(His) + 32 Tyr-tRNA(Tyr) + 30 Ala-tRNA(Ala) + 64 Asn-tRNA(Asn) + 50 Gln-tRNA(Gln) + 24 Gly-tRNA(Gly) + 62 Lys-tRNA(Lys) + 42 Phe-tRNA(Phe) + 28 Pro-tRNA(Pro) + 91 Ser-tRNA(Ser) + 55 Thr-tRNA(Thr) + 57 Asp-tRNA(Asp) + 40 s_0428 + 70 s_0748 → 3690 H+ + 1845 ADP + 3690 phosphate + 1845 GDP + 48 tRNA(Val), cytoplasmic + 58 tRNA(Ile), cytoplasmic + 120 tRNA(Leu), cytoplasmic + 10 tRNA(Trp), cytoplasmic + 24 tRNA(Met), cytoplasmic + 6 tRNA(Cys), cytoplasmic + 11 tRNA(His), cytoplasmic + 32 tRNA(Tyr), cytoplasmic + 30 tRNA(Ala), cytoplasmic + 64 tRNA(Asn), cytoplasmic + 50 tRNA(Gln), cytoplasmic + 24 tRNA(Gly), cytoplasmic + 62 tRNA(Lys), cytoplasmic + 42 tRNA(Phe), cytoplasmic + 28 tRNA(Pro), cytoplasmic + 91 tRNA(Ser), cytoplasmic + 55 tRNA(Thr), cytoplasmic + 57 tRNA(Asp), cytoplasmic + 40 s_1583 + 70 s_1591 + KLMA 50522 peptide in the cytoplasm. r_KLMA_50522_peptide_translation, no gene assigned.
- 1637 ATP + 3274 H2O + 1637 GTP + 55 Val-tRNA(Val) + 52 Ile-tRNA(Ile) + 100 Leu-tRNA(Leu) + 3 Trp-tRNA(Trp) + 15 Met-tRNA(Met) + 9 Cys-tRNA(Cys) + 13 His-tRNA(His) + 29 Tyr-tRNA(Tyr) + 39 Ala-tRNA(Ala) + 54 Asn-tRNA(Asn) + 37 Gln-tRNA(Gln) + 19 Gly-tRNA(Gly) + 74 Lys-tRNA(Lys) + 45 Phe-tRNA(Phe) + 12 Pro-tRNA(Pro) + 84 Ser-tRNA(Ser) + 48 Thr-tRNA(Thr) + 41 Asp-tRNA(Asp) + 28 s_0428 + 61 s_0748 → 3274 H+ + 1637 ADP + 3274 phosphate + 1637 GDP + 55 tRNA(Val), cytoplasmic + 52 tRNA(Ile), cytoplasmic + 100 tRNA(Leu), cytoplasmic + 3 tRNA(Trp), cytoplasmic + 15 tRNA(Met), cytoplasmic + 9 tRNA(Cys), cytoplasmic + 13 tRNA(His), cytoplasmic + 29 tRNA(Tyr), cytoplasmic + 39 tRNA(Ala), cytoplasmic + 54 tRNA(Asn), cytoplasmic + 37 tRNA(Gln), cytoplasmic + 19 tRNA(Gly), cytoplasmic + 74 tRNA(Lys), cytoplasmic + 45 tRNA(Phe), cytoplasmic + 12 tRNA(Pro), cytoplasmic + 84 tRNA(Ser), cytoplasmic + 48 tRNA(Thr), cytoplasmic + 41 tRNA(Asp), cytoplasmic + 28 s_1583 + 61 s_1591 + KLMA 50557 peptide in the cytoplasm. r_KLMA_50557_peptide_translation, no gene assigned.
- 95 ATP + 190 H2O + 95 GTP + Val-tRNA(Val) + 4 Leu-tRNA(Leu) + Trp-tRNA(Trp) + 5 Met-tRNA(Met) + His-tRNA(His) + 2 Tyr-tRNA(Tyr) + 2 Ala-tRNA(Ala) + Gln-tRNA(Gln) + Gly-tRNA(Gly) + 6 Lys-tRNA(Lys) + 5 Phe-tRNA(Phe) + 3 Pro-tRNA(Pro) + 2 Ser-tRNA(Ser) + 4 Thr-tRNA(Thr) + 3 Asp-tRNA(Asp) + 4 s_0428 + 2 s_0748 → 190 H+ + 95 ADP + 190 phosphate + 95 GDP + tRNA(Val), cytoplasmic + 4 tRNA(Leu), cytoplasmic + tRNA(Trp), cytoplasmic + 5 tRNA(Met), cytoplasmic + tRNA(His), cytoplasmic + 2 tRNA(Tyr), cytoplasmic + 2 tRNA(Ala), cytoplasmic + tRNA(Gln), cytoplasmic + tRNA(Gly), cytoplasmic + 6 tRNA(Lys), cytoplasmic + 5 tRNA(Phe), cytoplasmic + 3 tRNA(Pro), cytoplasmic + 2 tRNA(Ser), cytoplasmic + 4 tRNA(Thr), cytoplasmic + 3 tRNA(Asp), cytoplasmic + 4 s_1583 + 2 s_1591 + KLMA 50598 peptide in the cytoplasm. r_KLMA_50598_peptide_translation, no gene assigned.
- 725 ATP + 1450 H2O + 725 GTP + 28 Val-tRNA(Val) + 17 Ile-tRNA(Ile) + 40 Leu-tRNA(Leu) + Trp-tRNA(Trp) + 10 Met-tRNA(Met) + 2 Cys-tRNA(Cys) + 10 His-tRNA(His) + 18 Tyr-tRNA(Tyr) + 23 Ala-tRNA(Ala) + 26 Asn-tRNA(Asn) + 11 Gln-tRNA(Gln) + 16 Gly-tRNA(Gly) + 20 Lys-tRNA(Lys) + 18 Phe-tRNA(Phe) + 8 Pro-tRNA(Pro) + 29 Ser-tRNA(Ser) + 18 Thr-tRNA(Thr) + 26 Asp-tRNA(Asp) + 15 s_0428 + 26 s_0748 → 1450 H+ + 725 ADP + 1450 phosphate + 725 GDP + 28 tRNA(Val), cytoplasmic + 17 tRNA(Ile), cytoplasmic + 40 tRNA(Leu), cytoplasmic + tRNA(Trp), cytoplasmic + 10 tRNA(Met), cytoplasmic + 2 tRNA(Cys), cytoplasmic + 10 tRNA(His), cytoplasmic + 18 tRNA(Tyr), cytoplasmic + 23 tRNA(Ala), cytoplasmic + 26 tRNA(Asn), cytoplasmic + 11 tRNA(Gln), cytoplasmic + 16 tRNA(Gly), cytoplasmic + 20 tRNA(Lys), cytoplasmic + 18 tRNA(Phe), cytoplasmic + 8 tRNA(Pro), cytoplasmic + 29 tRNA(Ser), cytoplasmic + 18 tRNA(Thr), cytoplasmic + 26 tRNA(Asp), cytoplasmic + 15 s_1583 + 26 s_1591 + KLMA 60108 peptide in the cytoplasm. r_KLMA_60108_peptide_translation, no gene assigned.
- 341 ATP + 682 H2O + 341 GTP + 18 Val-tRNA(Val) + 9 Ile-tRNA(Ile) + 24 Leu-tRNA(Leu) + 3 Trp-tRNA(Trp) + 6 Met-tRNA(Met) + Cys-tRNA(Cys) + 4 His-tRNA(His) + 7 Tyr-tRNA(Tyr) + 4 Ala-tRNA(Ala) + 10 Asn-tRNA(Asn) + 5 Gln-tRNA(Gln) + 13 Gly-tRNA(Gly) + 12 Lys-tRNA(Lys) + 6 Phe-tRNA(Phe) + 5 Pro-tRNA(Pro) + 17 Ser-tRNA(Ser) + 6 Thr-tRNA(Thr) + 8 Asp-tRNA(Asp) + 5 s_0428 + 7 s_0748 → 682 H+ + 341 ADP + 682 phosphate + 341 GDP + 18 tRNA(Val), cytoplasmic + 9 tRNA(Ile), cytoplasmic + 24 tRNA(Leu), cytoplasmic + 3 tRNA(Trp), cytoplasmic + 6 tRNA(Met), cytoplasmic + tRNA(Cys), cytoplasmic + 4 tRNA(His), cytoplasmic + 7 tRNA(Tyr), cytoplasmic + 4 tRNA(Ala), cytoplasmic + 10 tRNA(Asn), cytoplasmic + 5 tRNA(Gln), cytoplasmic + 13 tRNA(Gly), cytoplasmic + 12 tRNA(Lys), cytoplasmic + 6 tRNA(Phe), cytoplasmic + 5 tRNA(Pro), cytoplasmic + 17 tRNA(Ser), cytoplasmic + 6 tRNA(Thr), cytoplasmic + 8 tRNA(Asp), cytoplasmic + 5 s_1583 + 7 s_1591 + KLMA 60158 peptide in the cytoplasm. r_KLMA_60158_peptide_translation, no gene assigned.
- 1769 ATP + 3538 H2O + 1769 GTP + 60 Val-tRNA(Val) + 42 Ile-tRNA(Ile) + 101 Leu-tRNA(Leu) + 3 Trp-tRNA(Trp) + 11 Met-tRNA(Met) + 4 Cys-tRNA(Cys) + 24 His-tRNA(His) + 28 Tyr-tRNA(Tyr) + 64 Ala-tRNA(Ala) + 43 Asn-tRNA(Asn) + 38 Gln-tRNA(Gln) + 31 Gly-tRNA(Gly) + 70 Lys-tRNA(Lys) + 33 Phe-tRNA(Phe) + 31 Pro-tRNA(Pro) + 76 Ser-tRNA(Ser) + 49 Thr-tRNA(Thr) + 55 Asp-tRNA(Asp) + 33 s_0428 + 88 s_0748 → 3538 H+ + 1769 ADP + 3538 phosphate + 1769 GDP + 60 tRNA(Val), cytoplasmic + 42 tRNA(Ile), cytoplasmic + 101 tRNA(Leu), cytoplasmic + 3 tRNA(Trp), cytoplasmic + 11 tRNA(Met), cytoplasmic + 4 tRNA(Cys), cytoplasmic + 24 tRNA(His), cytoplasmic + 28 tRNA(Tyr), cytoplasmic + 64 tRNA(Ala), cytoplasmic + 43 tRNA(Asn), cytoplasmic + 38 tRNA(Gln), cytoplasmic + 31 tRNA(Gly), cytoplasmic + 70 tRNA(Lys), cytoplasmic + 33 tRNA(Phe), cytoplasmic + 31 tRNA(Pro), cytoplasmic + 76 tRNA(Ser), cytoplasmic + 49 tRNA(Thr), cytoplasmic + 55 tRNA(Asp), cytoplasmic + 33 s_1583 + 88 s_1591 + KLMA 60191 peptide in the cytoplasm. r_KLMA_60191_peptide_translation, no gene assigned.
- 543 ATP + 1086 H2O + 543 GTP + 17 Val-tRNA(Val) + 18 Ile-tRNA(Ile) + 28 Leu-tRNA(Leu) + 2 Trp-tRNA(Trp) + 9 Met-tRNA(Met) + Cys-tRNA(Cys) + 6 His-tRNA(His) + 9 Tyr-tRNA(Tyr) + 9 Ala-tRNA(Ala) + 18 Asn-tRNA(Asn) + 15 Gln-tRNA(Gln) + 12 Gly-tRNA(Gly) + 17 Lys-tRNA(Lys) + 14 Phe-tRNA(Phe) + 13 Pro-tRNA(Pro) + 26 Ser-tRNA(Ser) + 7 Thr-tRNA(Thr) + 18 Asp-tRNA(Asp) + 9 s_0428 + 23 s_0748 → 1086 H+ + 543 ADP + 1086 phosphate + 543 GDP + 17 tRNA(Val), cytoplasmic + 18 tRNA(Ile), cytoplasmic + 28 tRNA(Leu), cytoplasmic + 2 tRNA(Trp), cytoplasmic + 9 tRNA(Met), cytoplasmic + tRNA(Cys), cytoplasmic + 6 tRNA(His), cytoplasmic + 9 tRNA(Tyr), cytoplasmic + 9 tRNA(Ala), cytoplasmic + 18 tRNA(Asn), cytoplasmic + 15 tRNA(Gln), cytoplasmic + 12 tRNA(Gly), cytoplasmic + 17 tRNA(Lys), cytoplasmic + 14 tRNA(Phe), cytoplasmic + 13 tRNA(Pro), cytoplasmic + 26 tRNA(Ser), cytoplasmic + 7 tRNA(Thr), cytoplasmic + 18 tRNA(Asp), cytoplasmic + 9 s_1583 + 23 s_1591 + KLMA 60239 peptide in the cytoplasm. r_KLMA_60239_peptide_translation, no gene assigned.
- 1405 ATP + 2810 H2O + 1405 GTP + 37 Val-tRNA(Val) + 48 Ile-tRNA(Ile) + 65 Leu-tRNA(Leu) + 10 Trp-tRNA(Trp) + 15 Met-tRNA(Met) + 7 Cys-tRNA(Cys) + 19 His-tRNA(His) + 34 Tyr-tRNA(Tyr) + 25 Ala-tRNA(Ala) + 26 Asn-tRNA(Asn) + 14 Gln-tRNA(Gln) + 40 Gly-tRNA(Gly) + 65 Lys-tRNA(Lys) + 30 Phe-tRNA(Phe) + 27 Pro-tRNA(Pro) + 64 Ser-tRNA(Ser) + 42 Thr-tRNA(Thr) + 63 Asp-tRNA(Asp) + 27 s_0428 + 44 s_0748 → 2810 H+ + 1405 ADP + 2810 phosphate + 1405 GDP + 37 tRNA(Val), cytoplasmic + 48 tRNA(Ile), cytoplasmic + 65 tRNA(Leu), cytoplasmic + 10 tRNA(Trp), cytoplasmic + 15 tRNA(Met), cytoplasmic + 7 tRNA(Cys), cytoplasmic + 19 tRNA(His), cytoplasmic + 34 tRNA(Tyr), cytoplasmic + 25 tRNA(Ala), cytoplasmic + 26 tRNA(Asn), cytoplasmic + 14 tRNA(Gln), cytoplasmic + 40 tRNA(Gly), cytoplasmic + 65 tRNA(Lys), cytoplasmic + 30 tRNA(Phe), cytoplasmic + 27 tRNA(Pro), cytoplasmic + 64 tRNA(Ser), cytoplasmic + 42 tRNA(Thr), cytoplasmic + 63 tRNA(Asp), cytoplasmic + 27 s_1583 + 44 s_1591 + KLMA 60272 peptide in the cytoplasm. r_KLMA_60272_peptide_translation, no gene assigned.
- 1953 ATP + 3906 H2O + 1953 GTP + 46 Val-tRNA(Val) + 93 Ile-tRNA(Ile) + 117 Leu-tRNA(Leu) + 15 Trp-tRNA(Trp) + 20 Met-tRNA(Met) + 10 Cys-tRNA(Cys) + 21 His-tRNA(His) + 41 Tyr-tRNA(Tyr) + 47 Ala-tRNA(Ala) + 64 Asn-tRNA(Asn) + 22 Gln-tRNA(Gln) + 36 Gly-tRNA(Gly) + 41 Lys-tRNA(Lys) + 72 Phe-tRNA(Phe) + 43 Pro-tRNA(Pro) + 101 Ser-tRNA(Ser) + 64 Thr-tRNA(Thr) + 52 Asp-tRNA(Asp) + 44 s_0428 + 27 s_0748 → 3906 H+ + 1953 ADP + 3906 phosphate + 1953 GDP + 46 tRNA(Val), cytoplasmic + 93 tRNA(Ile), cytoplasmic + 117 tRNA(Leu), cytoplasmic + 15 tRNA(Trp), cytoplasmic + 20 tRNA(Met), cytoplasmic + 10 tRNA(Cys), cytoplasmic + 21 tRNA(His), cytoplasmic + 41 tRNA(Tyr), cytoplasmic + 47 tRNA(Ala), cytoplasmic + 64 tRNA(Asn), cytoplasmic + 22 tRNA(Gln), cytoplasmic + 36 tRNA(Gly), cytoplasmic + 41 tRNA(Lys), cytoplasmic + 72 tRNA(Phe), cytoplasmic + 43 tRNA(Pro), cytoplasmic + 101 tRNA(Ser), cytoplasmic + 64 tRNA(Thr), cytoplasmic + 52 tRNA(Asp), cytoplasmic + 44 s_1583 + 27 s_1591 + KLMA 60296 peptide in the cytoplasm. r_KLMA_60296_peptide_translation, no gene assigned.
- 1047 ATP + 2094 H2O + 1047 GTP + 34 Val-tRNA(Val) + 28 Ile-tRNA(Ile) + 50 Leu-tRNA(Leu) + 4 Trp-tRNA(Trp) + 16 Met-tRNA(Met) + 9 Cys-tRNA(Cys) + 14 His-tRNA(His) + 15 Tyr-tRNA(Tyr) + 27 Ala-tRNA(Ala) + 38 Asn-tRNA(Asn) + 17 Gln-tRNA(Gln) + 33 Gly-tRNA(Gly) + 30 Lys-tRNA(Lys) + 15 Phe-tRNA(Phe) + 18 Pro-tRNA(Pro) + 61 Ser-tRNA(Ser) + 37 Thr-tRNA(Thr) + 23 Asp-tRNA(Asp) + 25 s_0428 + 29 s_0748 → 2094 H+ + 1047 ADP + 2094 phosphate + 1047 GDP + 34 tRNA(Val), cytoplasmic + 28 tRNA(Ile), cytoplasmic + 50 tRNA(Leu), cytoplasmic + 4 tRNA(Trp), cytoplasmic + 16 tRNA(Met), cytoplasmic + 9 tRNA(Cys), cytoplasmic + 14 tRNA(His), cytoplasmic + 15 tRNA(Tyr), cytoplasmic + 27 tRNA(Ala), cytoplasmic + 38 tRNA(Asn), cytoplasmic + 17 tRNA(Gln), cytoplasmic + 33 tRNA(Gly), cytoplasmic + 30 tRNA(Lys), cytoplasmic + 15 tRNA(Phe), cytoplasmic + 18 tRNA(Pro), cytoplasmic + 61 tRNA(Ser), cytoplasmic + 37 tRNA(Thr), cytoplasmic + 23 tRNA(Asp), cytoplasmic + 25 s_1583 + 29 s_1591 + KLMA 60342 peptide in the cytoplasm. r_KLMA_60342_peptide_translation, no gene assigned.
- 1157 ATP + 2314 H2O + 1157 GTP + 32 Val-tRNA(Val) + 42 Ile-tRNA(Ile) + 74 Leu-tRNA(Leu) + 3 Trp-tRNA(Trp) + 10 Met-tRNA(Met) + 8 Cys-tRNA(Cys) + 10 His-tRNA(His) + 19 Tyr-tRNA(Tyr) + 18 Ala-tRNA(Ala) + 39 Asn-tRNA(Asn) + 33 Gln-tRNA(Gln) + 22 Gly-tRNA(Gly) + 49 Lys-tRNA(Lys) + 28 Phe-tRNA(Phe) + 22 Pro-tRNA(Pro) + 35 Ser-tRNA(Ser) + 30 Thr-tRNA(Thr) + 41 Asp-tRNA(Asp) + 23 s_0428 + 40 s_0748 → 2314 H+ + 1157 ADP + 2314 phosphate + 1157 GDP + 32 tRNA(Val), cytoplasmic + 42 tRNA(Ile), cytoplasmic + 74 tRNA(Leu), cytoplasmic + 3 tRNA(Trp), cytoplasmic + 10 tRNA(Met), cytoplasmic + 8 tRNA(Cys), cytoplasmic + 10 tRNA(His), cytoplasmic + 19 tRNA(Tyr), cytoplasmic + 18 tRNA(Ala), cytoplasmic + 39 tRNA(Asn), cytoplasmic + 33 tRNA(Gln), cytoplasmic + 22 tRNA(Gly), cytoplasmic + 49 tRNA(Lys), cytoplasmic + 28 tRNA(Phe), cytoplasmic + 22 tRNA(Pro), cytoplasmic + 35 tRNA(Ser), cytoplasmic + 30 tRNA(Thr), cytoplasmic + 41 tRNA(Asp), cytoplasmic + 23 s_1583 + 40 s_1591 + KLMA 60344 peptide in the cytoplasm. r_KLMA_60344_peptide_translation, no gene assigned.
- 1807 ATP + 3614 H2O + 1807 GTP + 48 Val-tRNA(Val) + 74 Ile-tRNA(Ile) + 112 Leu-tRNA(Leu) + 4 Trp-tRNA(Trp) + 17 Met-tRNA(Met) + 14 Cys-tRNA(Cys) + 14 His-tRNA(His) + 29 Tyr-tRNA(Tyr) + 34 Ala-tRNA(Ala) + 57 Asn-tRNA(Asn) + 31 Gln-tRNA(Gln) + 18 Gly-tRNA(Gly) + 90 Lys-tRNA(Lys) + 36 Phe-tRNA(Phe) + 33 Pro-tRNA(Pro) + 73 Ser-tRNA(Ser) + 44 Thr-tRNA(Thr) + 74 Asp-tRNA(Asp) + 23 s_0428 + 78 s_0748 → 3614 H+ + 1807 ADP + 3614 phosphate + 1807 GDP + 48 tRNA(Val), cytoplasmic + 74 tRNA(Ile), cytoplasmic + 112 tRNA(Leu), cytoplasmic + 4 tRNA(Trp), cytoplasmic + 17 tRNA(Met), cytoplasmic + 14 tRNA(Cys), cytoplasmic + 14 tRNA(His), cytoplasmic + 29 tRNA(Tyr), cytoplasmic + 34 tRNA(Ala), cytoplasmic + 57 tRNA(Asn), cytoplasmic + 31 tRNA(Gln), cytoplasmic + 18 tRNA(Gly), cytoplasmic + 90 tRNA(Lys), cytoplasmic + 36 tRNA(Phe), cytoplasmic + 33 tRNA(Pro), cytoplasmic + 73 tRNA(Ser), cytoplasmic + 44 tRNA(Thr), cytoplasmic + 74 tRNA(Asp), cytoplasmic + 23 s_1583 + 78 s_1591 + KLMA 60372 peptide in the cytoplasm. r_KLMA_60372_peptide_translation, no gene assigned.
- 383 ATP + 766 H2O + 383 GTP + 13 Val-tRNA(Val) + 15 Ile-tRNA(Ile) + 16 Leu-tRNA(Leu) + Trp-tRNA(Trp) + 9 Met-tRNA(Met) + Cys-tRNA(Cys) + 3 His-tRNA(His) + 8 Tyr-tRNA(Tyr) + 10 Ala-tRNA(Ala) + 16 Asn-tRNA(Asn) + 7 Gln-tRNA(Gln) + 12 Gly-tRNA(Gly) + 9 Lys-tRNA(Lys) + 12 Phe-tRNA(Phe) + 7 Pro-tRNA(Pro) + 19 Ser-tRNA(Ser) + 9 Thr-tRNA(Thr) + 9 Asp-tRNA(Asp) + 6 s_0428 + 9 s_0748 → 766 H+ + 383 ADP + 766 phosphate + 383 GDP + 13 tRNA(Val), cytoplasmic + 15 tRNA(Ile), cytoplasmic + 16 tRNA(Leu), cytoplasmic + tRNA(Trp), cytoplasmic + 9 tRNA(Met), cytoplasmic + tRNA(Cys), cytoplasmic + 3 tRNA(His), cytoplasmic + 8 tRNA(Tyr), cytoplasmic + 10 tRNA(Ala), cytoplasmic + 16 tRNA(Asn), cytoplasmic + 7 tRNA(Gln), cytoplasmic + 12 tRNA(Gly), cytoplasmic + 9 tRNA(Lys), cytoplasmic + 12 tRNA(Phe), cytoplasmic + 7 tRNA(Pro), cytoplasmic + 19 tRNA(Ser), cytoplasmic + 9 tRNA(Thr), cytoplasmic + 9 tRNA(Asp), cytoplasmic + 6 s_1583 + 9 s_1591 + KLMA 60380 peptide in the cytoplasm. r_KLMA_60380_peptide_translation, no gene assigned.
- 1087 ATP + 2174 H2O + 1087 GTP + 35 Val-tRNA(Val) + 39 Ile-tRNA(Ile) + 46 Leu-tRNA(Leu) + 2 Trp-tRNA(Trp) + 12 Met-tRNA(Met) + Cys-tRNA(Cys) + 11 His-tRNA(His) + 15 Tyr-tRNA(Tyr) + 32 Ala-tRNA(Ala) + 31 Asn-tRNA(Asn) + 27 Gln-tRNA(Gln) + 31 Gly-tRNA(Gly) + 34 Lys-tRNA(Lys) + 22 Phe-tRNA(Phe) + 23 Pro-tRNA(Pro) + 50 Ser-tRNA(Ser) + 29 Thr-tRNA(Thr) + 32 Asp-tRNA(Asp) + 23 s_0428 + 48 s_0748 → 2174 H+ + 1087 ADP + 2174 phosphate + 1087 GDP + 35 tRNA(Val), cytoplasmic + 39 tRNA(Ile), cytoplasmic + 46 tRNA(Leu), cytoplasmic + 2 tRNA(Trp), cytoplasmic + 12 tRNA(Met), cytoplasmic + tRNA(Cys), cytoplasmic + 11 tRNA(His), cytoplasmic + 15 tRNA(Tyr), cytoplasmic + 32 tRNA(Ala), cytoplasmic + 31 tRNA(Asn), cytoplasmic + 27 tRNA(Gln), cytoplasmic + 31 tRNA(Gly), cytoplasmic + 34 tRNA(Lys), cytoplasmic + 22 tRNA(Phe), cytoplasmic + 23 tRNA(Pro), cytoplasmic + 50 tRNA(Ser), cytoplasmic + 29 tRNA(Thr), cytoplasmic + 32 tRNA(Asp), cytoplasmic + 23 s_1583 + 48 s_1591 + KLMA 60410 peptide in the cytoplasm. r_KLMA_60410_peptide_translation, no gene assigned.
- 1667 ATP + 3334 H2O + 1667 GTP + 63 Val-tRNA(Val) + 53 Ile-tRNA(Ile) + 69 Leu-tRNA(Leu) + 2 Trp-tRNA(Trp) + 23 Met-tRNA(Met) + 4 Cys-tRNA(Cys) + 9 His-tRNA(His) + 18 Tyr-tRNA(Tyr) + 79 Ala-tRNA(Ala) + 34 Asn-tRNA(Asn) + 24 Gln-tRNA(Gln) + 63 Gly-tRNA(Gly) + 51 Lys-tRNA(Lys) + 28 Phe-tRNA(Phe) + 38 Pro-tRNA(Pro) + 40 Ser-tRNA(Ser) + 43 Thr-tRNA(Thr) + 72 Asp-tRNA(Asp) + 50 s_0428 + 70 s_0748 → 3334 H+ + 1667 ADP + 3334 phosphate + 1667 GDP + 63 tRNA(Val), cytoplasmic + 53 tRNA(Ile), cytoplasmic + 69 tRNA(Leu), cytoplasmic + 2 tRNA(Trp), cytoplasmic + 23 tRNA(Met), cytoplasmic + 4 tRNA(Cys), cytoplasmic + 9 tRNA(His), cytoplasmic + 18 tRNA(Tyr), cytoplasmic + 79 tRNA(Ala), cytoplasmic + 34 tRNA(Asn), cytoplasmic + 24 tRNA(Gln), cytoplasmic + 63 tRNA(Gly), cytoplasmic + 51 tRNA(Lys), cytoplasmic + 28 tRNA(Phe), cytoplasmic + 38 tRNA(Pro), cytoplasmic + 40 tRNA(Ser), cytoplasmic + 43 tRNA(Thr), cytoplasmic + 72 tRNA(Asp), cytoplasmic + 50 s_1583 + 70 s_1591 + KLMA 60484 peptide in the cytoplasm. r_KLMA_60484_peptide_translation, no gene assigned.
- 365 ATP + 730 H2O + 365 GTP + 14 Val-tRNA(Val) + 12 Ile-tRNA(Ile) + 19 Leu-tRNA(Leu) + 4 Trp-tRNA(Trp) + 6 Met-tRNA(Met) + Cys-tRNA(Cys) + 3 His-tRNA(His) + 5 Tyr-tRNA(Tyr) + 11 Ala-tRNA(Ala) + 9 Asn-tRNA(Asn) + 6 Gln-tRNA(Gln) + 14 Gly-tRNA(Gly) + 10 Lys-tRNA(Lys) + 8 Phe-tRNA(Phe) + 5 Pro-tRNA(Pro) + 9 Ser-tRNA(Ser) + 13 Thr-tRNA(Thr) + 7 Asp-tRNA(Asp) + 11 s_0428 + 15 s_0748 → 730 H+ + 365 ADP + 730 phosphate + 365 GDP + 14 tRNA(Val), cytoplasmic + 12 tRNA(Ile), cytoplasmic + 19 tRNA(Leu), cytoplasmic + 4 tRNA(Trp), cytoplasmic + 6 tRNA(Met), cytoplasmic + tRNA(Cys), cytoplasmic + 3 tRNA(His), cytoplasmic + 5 tRNA(Tyr), cytoplasmic + 11 tRNA(Ala), cytoplasmic + 9 tRNA(Asn), cytoplasmic + 6 tRNA(Gln), cytoplasmic + 14 tRNA(Gly), cytoplasmic + 10 tRNA(Lys), cytoplasmic + 8 tRNA(Phe), cytoplasmic + 5 tRNA(Pro), cytoplasmic + 9 tRNA(Ser), cytoplasmic + 13 tRNA(Thr), cytoplasmic + 7 tRNA(Asp), cytoplasmic + 11 s_1583 + 15 s_1591 + KLMA 60505 peptide in the cytoplasm. r_KLMA_60505_peptide_translation, no gene assigned.
- 2515 ATP + 5030 H2O + 2515 GTP + 72 Val-tRNA(Val) + 58 Ile-tRNA(Ile) + 105 Leu-tRNA(Leu) + 19 Trp-tRNA(Trp) + 10 Met-tRNA(Met) + 3 Cys-tRNA(Cys) + 22 His-tRNA(His) + 25 Tyr-tRNA(Tyr) + 125 Ala-tRNA(Ala) + 77 Asn-tRNA(Asn) + 40 Gln-tRNA(Gln) + 60 Gly-tRNA(Gly) + 82 Lys-tRNA(Lys) + 41 Phe-tRNA(Phe) + 109 Pro-tRNA(Pro) + 146 Ser-tRNA(Ser) + 89 Thr-tRNA(Thr) + 64 Asp-tRNA(Asp) + 36 s_0428 + 74 s_0748 → 5030 H+ + 2515 ADP + 5030 phosphate + 2515 GDP + 72 tRNA(Val), cytoplasmic + 58 tRNA(Ile), cytoplasmic + 105 tRNA(Leu), cytoplasmic + 19 tRNA(Trp), cytoplasmic + 10 tRNA(Met), cytoplasmic + 3 tRNA(Cys), cytoplasmic + 22 tRNA(His), cytoplasmic + 25 tRNA(Tyr), cytoplasmic + 125 tRNA(Ala), cytoplasmic + 77 tRNA(Asn), cytoplasmic + 40 tRNA(Gln), cytoplasmic + 60 tRNA(Gly), cytoplasmic + 82 tRNA(Lys), cytoplasmic + 41 tRNA(Phe), cytoplasmic + 109 tRNA(Pro), cytoplasmic + 146 tRNA(Ser), cytoplasmic + 89 tRNA(Thr), cytoplasmic + 64 tRNA(Asp), cytoplasmic + 36 s_1583 + 74 s_1591 + KLMA 60508 peptide in the cytoplasm. r_KLMA_60508_peptide_translation, no gene assigned.
- 2425 ATP + 4850 H2O + 2425 GTP + 88 Val-tRNA(Val) + 80 Ile-tRNA(Ile) + 117 Leu-tRNA(Leu) + 19 Trp-tRNA(Trp) + 16 Met-tRNA(Met) + 8 Cys-tRNA(Cys) + 31 His-tRNA(His) + 32 Tyr-tRNA(Tyr) + 93 Ala-tRNA(Ala) + 62 Asn-tRNA(Asn) + 48 Gln-tRNA(Gln) + 56 Gly-tRNA(Gly) + 80 Lys-tRNA(Lys) + 55 Phe-tRNA(Phe) + 47 Pro-tRNA(Pro) + 98 Ser-tRNA(Ser) + 64 Thr-tRNA(Thr) + 78 Asp-tRNA(Asp) + 51 s_0428 + 89 s_0748 → 4850 H+ + 2425 ADP + 4850 phosphate + 2425 GDP + 88 tRNA(Val), cytoplasmic + 80 tRNA(Ile), cytoplasmic + 117 tRNA(Leu), cytoplasmic + 19 tRNA(Trp), cytoplasmic + 16 tRNA(Met), cytoplasmic + 8 tRNA(Cys), cytoplasmic + 31 tRNA(His), cytoplasmic + 32 tRNA(Tyr), cytoplasmic + 93 tRNA(Ala), cytoplasmic + 62 tRNA(Asn), cytoplasmic + 48 tRNA(Gln), cytoplasmic + 56 tRNA(Gly), cytoplasmic + 80 tRNA(Lys), cytoplasmic + 55 tRNA(Phe), cytoplasmic + 47 tRNA(Pro), cytoplasmic + 98 tRNA(Ser), cytoplasmic + 64 tRNA(Thr), cytoplasmic + 78 tRNA(Asp), cytoplasmic + 51 s_1583 + 89 s_1591 + KLMA 60523 peptide in the cytoplasm. r_KLMA_60523_peptide_translation, no gene assigned.
- 505 ATP + 1010 H2O + 505 GTP + 8 Val-tRNA(Val) + 20 Ile-tRNA(Ile) + 32 Leu-tRNA(Leu) + Trp-tRNA(Trp) + 8 Met-tRNA(Met) + 4 His-tRNA(His) + 8 Tyr-tRNA(Tyr) + 13 Ala-tRNA(Ala) + 14 Asn-tRNA(Asn) + 19 Gln-tRNA(Gln) + 11 Gly-tRNA(Gly) + 23 Lys-tRNA(Lys) + 7 Phe-tRNA(Phe) + 2 Pro-tRNA(Pro) + 19 Ser-tRNA(Ser) + 17 Thr-tRNA(Thr) + 16 Asp-tRNA(Asp) + 12 s_0428 + 18 s_0748 → 1010 H+ + 505 ADP + 1010 phosphate + 505 GDP + 8 tRNA(Val), cytoplasmic + 20 tRNA(Ile), cytoplasmic + 32 tRNA(Leu), cytoplasmic + tRNA(Trp), cytoplasmic + 8 tRNA(Met), cytoplasmic + 4 tRNA(His), cytoplasmic + 8 tRNA(Tyr), cytoplasmic + 13 tRNA(Ala), cytoplasmic + 14 tRNA(Asn), cytoplasmic + 19 tRNA(Gln), cytoplasmic + 11 tRNA(Gly), cytoplasmic + 23 tRNA(Lys), cytoplasmic + 7 tRNA(Phe), cytoplasmic + 2 tRNA(Pro), cytoplasmic + 19 tRNA(Ser), cytoplasmic + 17 tRNA(Thr), cytoplasmic + 16 tRNA(Asp), cytoplasmic + 12 s_1583 + 18 s_1591 + KLMA 70031 peptide in the cytoplasm. r_KLMA_70031_peptide_translation, no gene assigned.
- 385 ATP + 770 H2O + 385 GTP + 10 Val-tRNA(Val) + 15 Ile-tRNA(Ile) + 17 Leu-tRNA(Leu) + 7 Trp-tRNA(Trp) + 2 Met-tRNA(Met) + Cys-tRNA(Cys) + His-tRNA(His) + 4 Tyr-tRNA(Tyr) + 17 Ala-tRNA(Ala) + 11 Asn-tRNA(Asn) + 8 Gln-tRNA(Gln) + 5 Gly-tRNA(Gly) + 17 Lys-tRNA(Lys) + 11 Phe-tRNA(Phe) + 6 Pro-tRNA(Pro) + 19 Ser-tRNA(Ser) + 14 Thr-tRNA(Thr) + 10 Asp-tRNA(Asp) + 7 s_0428 + 10 s_0748 → 770 H+ + 385 ADP + 770 phosphate + 385 GDP + 10 tRNA(Val), cytoplasmic + 15 tRNA(Ile), cytoplasmic + 17 tRNA(Leu), cytoplasmic + 7 tRNA(Trp), cytoplasmic + 2 tRNA(Met), cytoplasmic + tRNA(Cys), cytoplasmic + tRNA(His), cytoplasmic + 4 tRNA(Tyr), cytoplasmic + 17 tRNA(Ala), cytoplasmic + 11 tRNA(Asn), cytoplasmic + 8 tRNA(Gln), cytoplasmic + 5 tRNA(Gly), cytoplasmic + 17 tRNA(Lys), cytoplasmic + 11 tRNA(Phe), cytoplasmic + 6 tRNA(Pro), cytoplasmic + 19 tRNA(Ser), cytoplasmic + 14 tRNA(Thr), cytoplasmic + 10 tRNA(Asp), cytoplasmic + 7 s_1583 + 10 s_1591 + KLMA 70049 peptide in the cytoplasm. r_KLMA_70049_peptide_translation, no gene assigned.
- 411 ATP + 822 H2O + 411 GTP + 15 Val-tRNA(Val) + 15 Ile-tRNA(Ile) + 18 Leu-tRNA(Leu) + 2 Trp-tRNA(Trp) + 3 Met-tRNA(Met) + 3 Cys-tRNA(Cys) + His-tRNA(His) + 7 Tyr-tRNA(Tyr) + 9 Ala-tRNA(Ala) + 11 Asn-tRNA(Asn) + 8 Gln-tRNA(Gln) + 15 Gly-tRNA(Gly) + 18 Lys-tRNA(Lys) + 9 Phe-tRNA(Phe) + Pro-tRNA(Pro) + 16 Ser-tRNA(Ser) + 18 Thr-tRNA(Thr) + 17 Asp-tRNA(Asp) + 6 s_0428 + 13 s_0748 → 822 H+ + 411 ADP + 822 phosphate + 411 GDP + 15 tRNA(Val), cytoplasmic + 15 tRNA(Ile), cytoplasmic + 18 tRNA(Leu), cytoplasmic + 2 tRNA(Trp), cytoplasmic + 3 tRNA(Met), cytoplasmic + 3 tRNA(Cys), cytoplasmic + tRNA(His), cytoplasmic + 7 tRNA(Tyr), cytoplasmic + 9 tRNA(Ala), cytoplasmic + 11 tRNA(Asn), cytoplasmic + 8 tRNA(Gln), cytoplasmic + 15 tRNA(Gly), cytoplasmic + 18 tRNA(Lys), cytoplasmic + 9 tRNA(Phe), cytoplasmic + tRNA(Pro), cytoplasmic + 16 tRNA(Ser), cytoplasmic + 18 tRNA(Thr), cytoplasmic + 17 tRNA(Asp), cytoplasmic + 6 s_1583 + 13 s_1591 + KLMA 70054 peptide in the cytoplasm. r_KLMA_70054_peptide_translation, no gene assigned.
- 3515 ATP + 7030 H2O + 3515 GTP + 75 Val-tRNA(Val) + 111 Ile-tRNA(Ile) + 247 Leu-tRNA(Leu) + 7 Trp-tRNA(Trp) + 20 Met-tRNA(Met) + 7 Cys-tRNA(Cys) + 20 His-tRNA(His) + 27 Tyr-tRNA(Tyr) + 80 Ala-tRNA(Ala) + 107 Asn-tRNA(Asn) + 81 Gln-tRNA(Gln) + 29 Gly-tRNA(Gly) + 191 Lys-tRNA(Lys) + 50 Phe-tRNA(Phe) + 29 Pro-tRNA(Pro) + 177 Ser-tRNA(Ser) + 106 Thr-tRNA(Thr) + 114 Asp-tRNA(Asp) + 51 s_0428 + 228 s_0748 → 7030 H+ + 3515 ADP + 7030 phosphate + 3515 GDP + 75 tRNA(Val), cytoplasmic + 111 tRNA(Ile), cytoplasmic + 247 tRNA(Leu), cytoplasmic + 7 tRNA(Trp), cytoplasmic + 20 tRNA(Met), cytoplasmic + 7 tRNA(Cys), cytoplasmic + 20 tRNA(His), cytoplasmic + 27 tRNA(Tyr), cytoplasmic + 80 tRNA(Ala), cytoplasmic + 107 tRNA(Asn), cytoplasmic + 81 tRNA(Gln), cytoplasmic + 29 tRNA(Gly), cytoplasmic + 191 tRNA(Lys), cytoplasmic + 50 tRNA(Phe), cytoplasmic + 29 tRNA(Pro), cytoplasmic + 177 tRNA(Ser), cytoplasmic + 106 tRNA(Thr), cytoplasmic + 114 tRNA(Asp), cytoplasmic + 51 s_1583 + 228 s_1591 + KLMA 70075 peptide in the cytoplasm. r_KLMA_70075_peptide_translation, no gene assigned.
- 441 ATP + 882 H2O + 441 GTP + 12 Val-tRNA(Val) + 26 Ile-tRNA(Ile) + 27 Leu-tRNA(Leu) + 5 Trp-tRNA(Trp) + 7 Met-tRNA(Met) + 2 Cys-tRNA(Cys) + 2 His-tRNA(His) + 17 Tyr-tRNA(Tyr) + 9 Ala-tRNA(Ala) + 8 Asn-tRNA(Asn) + 11 Gln-tRNA(Gln) + 9 Gly-tRNA(Gly) + 13 Lys-tRNA(Lys) + 19 Phe-tRNA(Phe) + 6 Pro-tRNA(Pro) + 16 Ser-tRNA(Ser) + 13 Thr-tRNA(Thr) + 7 Asp-tRNA(Asp) + 8 s_0428 + 3 s_0748 → 882 H+ + 441 ADP + 882 phosphate + 441 GDP + 12 tRNA(Val), cytoplasmic + 26 tRNA(Ile), cytoplasmic + 27 tRNA(Leu), cytoplasmic + 5 tRNA(Trp), cytoplasmic + 7 tRNA(Met), cytoplasmic + 2 tRNA(Cys), cytoplasmic + 2 tRNA(His), cytoplasmic + 17 tRNA(Tyr), cytoplasmic + 9 tRNA(Ala), cytoplasmic + 8 tRNA(Asn), cytoplasmic + 11 tRNA(Gln), cytoplasmic + 9 tRNA(Gly), cytoplasmic + 13 tRNA(Lys), cytoplasmic + 19 tRNA(Phe), cytoplasmic + 6 tRNA(Pro), cytoplasmic + 16 tRNA(Ser), cytoplasmic + 13 tRNA(Thr), cytoplasmic + 7 tRNA(Asp), cytoplasmic + 8 s_1583 + 3 s_1591 + KLMA 70091 peptide in the cytoplasm. r_KLMA_70091_peptide_translation, no gene assigned.
- 587 ATP + 1174 H2O + 587 GTP + 12 Val-tRNA(Val) + 12 Ile-tRNA(Ile) + 35 Leu-tRNA(Leu) + 3 Trp-tRNA(Trp) + 2 Met-tRNA(Met) + 4 Cys-tRNA(Cys) + His-tRNA(His) + 15 Tyr-tRNA(Tyr) + 31 Ala-tRNA(Ala) + 13 Asn-tRNA(Asn) + 14 Gln-tRNA(Gln) + 14 Gly-tRNA(Gly) + 27 Lys-tRNA(Lys) + 12 Phe-tRNA(Phe) + 4 Pro-tRNA(Pro) + 28 Ser-tRNA(Ser) + 8 Thr-tRNA(Thr) + 20 Asp-tRNA(Asp) + 10 s_0428 + 28 s_0748 → 1174 H+ + 587 ADP + 1174 phosphate + 587 GDP + 12 tRNA(Val), cytoplasmic + 12 tRNA(Ile), cytoplasmic + 35 tRNA(Leu), cytoplasmic + 3 tRNA(Trp), cytoplasmic + 2 tRNA(Met), cytoplasmic + 4 tRNA(Cys), cytoplasmic + tRNA(His), cytoplasmic + 15 tRNA(Tyr), cytoplasmic + 31 tRNA(Ala), cytoplasmic + 13 tRNA(Asn), cytoplasmic + 14 tRNA(Gln), cytoplasmic + 14 tRNA(Gly), cytoplasmic + 27 tRNA(Lys), cytoplasmic + 12 tRNA(Phe), cytoplasmic + 4 tRNA(Pro), cytoplasmic + 28 tRNA(Ser), cytoplasmic + 8 tRNA(Thr), cytoplasmic + 20 tRNA(Asp), cytoplasmic + 10 s_1583 + 28 s_1591 + KLMA 70106 peptide in the cytoplasm. r_KLMA_70106_peptide_translation, no gene assigned.
- 403 ATP + 806 H2O + 403 GTP + 11 Val-tRNA(Val) + 8 Ile-tRNA(Ile) + 20 Leu-tRNA(Leu) + 3 Trp-tRNA(Trp) + 9 Met-tRNA(Met) + 6 Cys-tRNA(Cys) + 6 His-tRNA(His) + 8 Tyr-tRNA(Tyr) + 11 Ala-tRNA(Ala) + 9 Asn-tRNA(Asn) + 6 Gln-tRNA(Gln) + 12 Gly-tRNA(Gly) + 17 Lys-tRNA(Lys) + 10 Phe-tRNA(Phe) + 11 Pro-tRNA(Pro) + 13 Ser-tRNA(Ser) + 10 Thr-tRNA(Thr) + 11 Asp-tRNA(Asp) + 7 s_0428 + 13 s_0748 → 806 H+ + 403 ADP + 806 phosphate + 403 GDP + 11 tRNA(Val), cytoplasmic + 8 tRNA(Ile), cytoplasmic + 20 tRNA(Leu), cytoplasmic + 3 tRNA(Trp), cytoplasmic + 9 tRNA(Met), cytoplasmic + 6 tRNA(Cys), cytoplasmic + 6 tRNA(His), cytoplasmic + 8 tRNA(Tyr), cytoplasmic + 11 tRNA(Ala), cytoplasmic + 9 tRNA(Asn), cytoplasmic + 6 tRNA(Gln), cytoplasmic + 12 tRNA(Gly), cytoplasmic + 17 tRNA(Lys), cytoplasmic + 10 tRNA(Phe), cytoplasmic + 11 tRNA(Pro), cytoplasmic + 13 tRNA(Ser), cytoplasmic + 10 tRNA(Thr), cytoplasmic + 11 tRNA(Asp), cytoplasmic + 7 s_1583 + 13 s_1591 + KLMA 70117 peptide in the cytoplasm. r_KLMA_70117_peptide_translation, no gene assigned.
- 1617 ATP + 3234 H2O + 1617 GTP + 54 Val-tRNA(Val) + 61 Ile-tRNA(Ile) + 115 Leu-tRNA(Leu) + 3 Trp-tRNA(Trp) + 15 Met-tRNA(Met) + 7 Cys-tRNA(Cys) + 19 His-tRNA(His) + 20 Tyr-tRNA(Tyr) + 60 Ala-tRNA(Ala) + 47 Asn-tRNA(Asn) + 31 Gln-tRNA(Gln) + 30 Gly-tRNA(Gly) + 64 Lys-tRNA(Lys) + 26 Phe-tRNA(Phe) + 29 Pro-tRNA(Pro) + 74 Ser-tRNA(Ser) + 37 Thr-tRNA(Thr) + 51 Asp-tRNA(Asp) + 25 s_0428 + 40 s_0748 → 3234 H+ + 1617 ADP + 3234 phosphate + 1617 GDP + 54 tRNA(Val), cytoplasmic + 61 tRNA(Ile), cytoplasmic + 115 tRNA(Leu), cytoplasmic + 3 tRNA(Trp), cytoplasmic + 15 tRNA(Met), cytoplasmic + 7 tRNA(Cys), cytoplasmic + 19 tRNA(His), cytoplasmic + 20 tRNA(Tyr), cytoplasmic + 60 tRNA(Ala), cytoplasmic + 47 tRNA(Asn), cytoplasmic + 31 tRNA(Gln), cytoplasmic + 30 tRNA(Gly), cytoplasmic + 64 tRNA(Lys), cytoplasmic + 26 tRNA(Phe), cytoplasmic + 29 tRNA(Pro), cytoplasmic + 74 tRNA(Ser), cytoplasmic + 37 tRNA(Thr), cytoplasmic + 51 tRNA(Asp), cytoplasmic + 25 s_1583 + 40 s_1591 + KLMA 70137 peptide in the cytoplasm. r_KLMA_70137_peptide_translation, no gene assigned.
- 1591 ATP + 3182 H2O + 1591 GTP + 44 Val-tRNA(Val) + 67 Ile-tRNA(Ile) + 77 Leu-tRNA(Leu) + 8 Trp-tRNA(Trp) + 21 Met-tRNA(Met) + 16 Cys-tRNA(Cys) + 16 His-tRNA(His) + 27 Tyr-tRNA(Tyr) + 36 Ala-tRNA(Ala) + 41 Asn-tRNA(Asn) + 47 Gln-tRNA(Gln) + 20 Gly-tRNA(Gly) + 65 Lys-tRNA(Lys) + 40 Phe-tRNA(Phe) + 20 Pro-tRNA(Pro) + 47 Ser-tRNA(Ser) + 46 Thr-tRNA(Thr) + 52 Asp-tRNA(Asp) + 35 s_0428 + 70 s_0748 → 3182 H+ + 1591 ADP + 3182 phosphate + 1591 GDP + 44 tRNA(Val), cytoplasmic + 67 tRNA(Ile), cytoplasmic + 77 tRNA(Leu), cytoplasmic + 8 tRNA(Trp), cytoplasmic + 21 tRNA(Met), cytoplasmic + 16 tRNA(Cys), cytoplasmic + 16 tRNA(His), cytoplasmic + 27 tRNA(Tyr), cytoplasmic + 36 tRNA(Ala), cytoplasmic + 41 tRNA(Asn), cytoplasmic + 47 tRNA(Gln), cytoplasmic + 20 tRNA(Gly), cytoplasmic + 65 tRNA(Lys), cytoplasmic + 40 tRNA(Phe), cytoplasmic + 20 tRNA(Pro), cytoplasmic + 47 tRNA(Ser), cytoplasmic + 46 tRNA(Thr), cytoplasmic + 52 tRNA(Asp), cytoplasmic + 35 s_1583 + 70 s_1591 + KLMA 70168 peptide in the cytoplasm. r_KLMA_70168_peptide_translation, no gene assigned.
- 1113 ATP + 2226 H2O + 1113 GTP + 19 Val-tRNA(Val) + 34 Ile-tRNA(Ile) + 49 Leu-tRNA(Leu) + 12 Trp-tRNA(Trp) + 15 Met-tRNA(Met) + 3 Cys-tRNA(Cys) + 13 His-tRNA(His) + 28 Tyr-tRNA(Tyr) + 32 Ala-tRNA(Ala) + 22 Asn-tRNA(Asn) + 15 Gln-tRNA(Gln) + 48 Gly-tRNA(Gly) + 41 Lys-tRNA(Lys) + 29 Phe-tRNA(Phe) + 35 Pro-tRNA(Pro) + 25 Ser-tRNA(Ser) + 36 Thr-tRNA(Thr) + 39 Asp-tRNA(Asp) + 19 s_0428 + 42 s_0748 → 2226 H+ + 1113 ADP + 2226 phosphate + 1113 GDP + 19 tRNA(Val), cytoplasmic + 34 tRNA(Ile), cytoplasmic + 49 tRNA(Leu), cytoplasmic + 12 tRNA(Trp), cytoplasmic + 15 tRNA(Met), cytoplasmic + 3 tRNA(Cys), cytoplasmic + 13 tRNA(His), cytoplasmic + 28 tRNA(Tyr), cytoplasmic + 32 tRNA(Ala), cytoplasmic + 22 tRNA(Asn), cytoplasmic + 15 tRNA(Gln), cytoplasmic + 48 tRNA(Gly), cytoplasmic + 41 tRNA(Lys), cytoplasmic + 29 tRNA(Phe), cytoplasmic + 35 tRNA(Pro), cytoplasmic + 25 tRNA(Ser), cytoplasmic + 36 tRNA(Thr), cytoplasmic + 39 tRNA(Asp), cytoplasmic + 19 s_1583 + 42 s_1591 + KLMA 70241 peptide in the cytoplasm. r_KLMA_70241_peptide_translation, no gene assigned.
- 605 ATP + 1210 H2O + 605 GTP + 23 Val-tRNA(Val) + 17 Ile-tRNA(Ile) + 25 Leu-tRNA(Leu) + 15 Trp-tRNA(Trp) + 2 Met-tRNA(Met) + 5 Cys-tRNA(Cys) + 14 His-tRNA(His) + 6 Tyr-tRNA(Tyr) + 29 Ala-tRNA(Ala) + 15 Asn-tRNA(Asn) + 11 Gln-tRNA(Gln) + 18 Gly-tRNA(Gly) + 15 Lys-tRNA(Lys) + 6 Phe-tRNA(Phe) + 10 Pro-tRNA(Pro) + 25 Ser-tRNA(Ser) + 21 Thr-tRNA(Thr) + 18 Asp-tRNA(Asp) + 9 s_0428 + 18 s_0748 → 1210 H+ + 605 ADP + 1210 phosphate + 605 GDP + 23 tRNA(Val), cytoplasmic + 17 tRNA(Ile), cytoplasmic + 25 tRNA(Leu), cytoplasmic + 15 tRNA(Trp), cytoplasmic + 2 tRNA(Met), cytoplasmic + 5 tRNA(Cys), cytoplasmic + 14 tRNA(His), cytoplasmic + 6 tRNA(Tyr), cytoplasmic + 29 tRNA(Ala), cytoplasmic + 15 tRNA(Asn), cytoplasmic + 11 tRNA(Gln), cytoplasmic + 18 tRNA(Gly), cytoplasmic + 15 tRNA(Lys), cytoplasmic + 6 tRNA(Phe), cytoplasmic + 10 tRNA(Pro), cytoplasmic + 25 tRNA(Ser), cytoplasmic + 21 tRNA(Thr), cytoplasmic + 18 tRNA(Asp), cytoplasmic + 9 s_1583 + 18 s_1591 + KLMA 70250 peptide in the cytoplasm. r_KLMA_70250_peptide_translation, no gene assigned.
- 867 ATP + 1734 H2O + 867 GTP + 18 Val-tRNA(Val) + 23 Ile-tRNA(Ile) + 41 Leu-tRNA(Leu) + 4 Trp-tRNA(Trp) + 11 Met-tRNA(Met) + 2 Cys-tRNA(Cys) + 3 His-tRNA(His) + 12 Tyr-tRNA(Tyr) + 35 Ala-tRNA(Ala) + 17 Asn-tRNA(Asn) + 16 Gln-tRNA(Gln) + 30 Gly-tRNA(Gly) + 40 Lys-tRNA(Lys) + 14 Phe-tRNA(Phe) + 19 Pro-tRNA(Pro) + 26 Ser-tRNA(Ser) + 34 Thr-tRNA(Thr) + 29 Asp-tRNA(Asp) + 19 s_0428 + 40 s_0748 → 1734 H+ + 867 ADP + 1734 phosphate + 867 GDP + 18 tRNA(Val), cytoplasmic + 23 tRNA(Ile), cytoplasmic + 41 tRNA(Leu), cytoplasmic + 4 tRNA(Trp), cytoplasmic + 11 tRNA(Met), cytoplasmic + 2 tRNA(Cys), cytoplasmic + 3 tRNA(His), cytoplasmic + 12 tRNA(Tyr), cytoplasmic + 35 tRNA(Ala), cytoplasmic + 17 tRNA(Asn), cytoplasmic + 16 tRNA(Gln), cytoplasmic + 30 tRNA(Gly), cytoplasmic + 40 tRNA(Lys), cytoplasmic + 14 tRNA(Phe), cytoplasmic + 19 tRNA(Pro), cytoplasmic + 26 tRNA(Ser), cytoplasmic + 34 tRNA(Thr), cytoplasmic + 29 tRNA(Asp), cytoplasmic + 19 s_1583 + 40 s_1591 + KLMA 70279 peptide in the cytoplasm. r_KLMA_70279_peptide_translation, no gene assigned.
- 869 ATP + 1738 H2O + 869 GTP + 32 Val-tRNA(Val) + 34 Ile-tRNA(Ile) + 38 Leu-tRNA(Leu) + 2 Trp-tRNA(Trp) + 13 Met-tRNA(Met) + 9 Cys-tRNA(Cys) + 7 His-tRNA(His) + 19 Tyr-tRNA(Tyr) + 19 Ala-tRNA(Ala) + 19 Asn-tRNA(Asn) + 15 Gln-tRNA(Gln) + 17 Gly-tRNA(Gly) + 21 Lys-tRNA(Lys) + 28 Phe-tRNA(Phe) + 22 Pro-tRNA(Pro) + 32 Ser-tRNA(Ser) + 20 Thr-tRNA(Thr) + 31 Asp-tRNA(Asp) + 19 s_0428 + 37 s_0748 → 1738 H+ + 869 ADP + 1738 phosphate + 869 GDP + 32 tRNA(Val), cytoplasmic + 34 tRNA(Ile), cytoplasmic + 38 tRNA(Leu), cytoplasmic + 2 tRNA(Trp), cytoplasmic + 13 tRNA(Met), cytoplasmic + 9 tRNA(Cys), cytoplasmic + 7 tRNA(His), cytoplasmic + 19 tRNA(Tyr), cytoplasmic + 19 tRNA(Ala), cytoplasmic + 19 tRNA(Asn), cytoplasmic + 15 tRNA(Gln), cytoplasmic + 17 tRNA(Gly), cytoplasmic + 21 tRNA(Lys), cytoplasmic + 28 tRNA(Phe), cytoplasmic + 22 tRNA(Pro), cytoplasmic + 32 tRNA(Ser), cytoplasmic + 20 tRNA(Thr), cytoplasmic + 31 tRNA(Asp), cytoplasmic + 19 s_1583 + 37 s_1591 + KLMA 70367 peptide in the cytoplasm. r_KLMA_70367_peptide_translation, no gene assigned.
- 787 ATP + 1574 H2O + 787 GTP + 21 Val-tRNA(Val) + 24 Ile-tRNA(Ile) + 38 Leu-tRNA(Leu) + 6 Trp-tRNA(Trp) + 15 Met-tRNA(Met) + 2 Cys-tRNA(Cys) + 10 His-tRNA(His) + 20 Tyr-tRNA(Tyr) + 34 Ala-tRNA(Ala) + 16 Asn-tRNA(Asn) + 15 Gln-tRNA(Gln) + 23 Gly-tRNA(Gly) + 27 Lys-tRNA(Lys) + 19 Phe-tRNA(Phe) + 16 Pro-tRNA(Pro) + 20 Ser-tRNA(Ser) + 21 Thr-tRNA(Thr) + 19 Asp-tRNA(Asp) + 19 s_0428 + 28 s_0748 → 1574 H+ + 787 ADP + 1574 phosphate + 787 GDP + 21 tRNA(Val), cytoplasmic + 24 tRNA(Ile), cytoplasmic + 38 tRNA(Leu), cytoplasmic + 6 tRNA(Trp), cytoplasmic + 15 tRNA(Met), cytoplasmic + 2 tRNA(Cys), cytoplasmic + 10 tRNA(His), cytoplasmic + 20 tRNA(Tyr), cytoplasmic + 34 tRNA(Ala), cytoplasmic + 16 tRNA(Asn), cytoplasmic + 15 tRNA(Gln), cytoplasmic + 23 tRNA(Gly), cytoplasmic + 27 tRNA(Lys), cytoplasmic + 19 tRNA(Phe), cytoplasmic + 16 tRNA(Pro), cytoplasmic + 20 tRNA(Ser), cytoplasmic + 21 tRNA(Thr), cytoplasmic + 19 tRNA(Asp), cytoplasmic + 19 s_1583 + 28 s_1591 + KLMA 70378 peptide in the cytoplasm. r_KLMA_70378_peptide_translation, no gene assigned.
- 1915 ATP + 3830 H2O + 1915 GTP + 63 Val-tRNA(Val) + 65 Ile-tRNA(Ile) + 114 Leu-tRNA(Leu) + Trp-tRNA(Trp) + 11 Met-tRNA(Met) + 14 Cys-tRNA(Cys) + 31 His-tRNA(His) + 19 Tyr-tRNA(Tyr) + 66 Ala-tRNA(Ala) + 44 Asn-tRNA(Asn) + 40 Gln-tRNA(Gln) + 37 Gly-tRNA(Gly) + 60 Lys-tRNA(Lys) + 43 Phe-tRNA(Phe) + 41 Pro-tRNA(Pro) + 97 Ser-tRNA(Ser) + 50 Thr-tRNA(Thr) + 58 Asp-tRNA(Asp) + 29 s_0428 + 74 s_0748 → 3830 H+ + 1915 ADP + 3830 phosphate + 1915 GDP + 63 tRNA(Val), cytoplasmic + 65 tRNA(Ile), cytoplasmic + 114 tRNA(Leu), cytoplasmic + tRNA(Trp), cytoplasmic + 11 tRNA(Met), cytoplasmic + 14 tRNA(Cys), cytoplasmic + 31 tRNA(His), cytoplasmic + 19 tRNA(Tyr), cytoplasmic + 66 tRNA(Ala), cytoplasmic + 44 tRNA(Asn), cytoplasmic + 40 tRNA(Gln), cytoplasmic + 37 tRNA(Gly), cytoplasmic + 60 tRNA(Lys), cytoplasmic + 43 tRNA(Phe), cytoplasmic + 41 tRNA(Pro), cytoplasmic + 97 tRNA(Ser), cytoplasmic + 50 tRNA(Thr), cytoplasmic + 58 tRNA(Asp), cytoplasmic + 29 s_1583 + 74 s_1591 + KLMA 70400 peptide in the cytoplasm. r_KLMA_70400_peptide_translation, no gene assigned.
- 667 ATP + 1334 H2O + 667 GTP + 15 Val-tRNA(Val) + 11 Ile-tRNA(Ile) + 24 Leu-tRNA(Leu) + 18 Met-tRNA(Met) + Cys-tRNA(Cys) + His-tRNA(His) + 10 Tyr-tRNA(Tyr) + 46 Ala-tRNA(Ala) + 20 Asn-tRNA(Asn) + 10 Gln-tRNA(Gln) + 26 Gly-tRNA(Gly) + 32 Lys-tRNA(Lys) + 10 Phe-tRNA(Phe) + 17 Pro-tRNA(Pro) + 30 Ser-tRNA(Ser) + 8 Thr-tRNA(Thr) + 20 Asp-tRNA(Asp) + 5 s_0428 + 29 s_0748 → 1334 H+ + 667 ADP + 1334 phosphate + 667 GDP + 15 tRNA(Val), cytoplasmic + 11 tRNA(Ile), cytoplasmic + 24 tRNA(Leu), cytoplasmic + 18 tRNA(Met), cytoplasmic + tRNA(Cys), cytoplasmic + tRNA(His), cytoplasmic + 10 tRNA(Tyr), cytoplasmic + 46 tRNA(Ala), cytoplasmic + 20 tRNA(Asn), cytoplasmic + 10 tRNA(Gln), cytoplasmic + 26 tRNA(Gly), cytoplasmic + 32 tRNA(Lys), cytoplasmic + 10 tRNA(Phe), cytoplasmic + 17 tRNA(Pro), cytoplasmic + 30 tRNA(Ser), cytoplasmic + 8 tRNA(Thr), cytoplasmic + 20 tRNA(Asp), cytoplasmic + 5 s_1583 + 29 s_1591 + KLMA 80036 peptide in the cytoplasm. r_KLMA_80036_peptide_translation, no gene assigned.
- 187 ATP + 374 H2O + 187 GTP + 11 Val-tRNA(Val) + 6 Ile-tRNA(Ile) + 8 Leu-tRNA(Leu) + Trp-tRNA(Trp) + 3 Met-tRNA(Met) + 2 Cys-tRNA(Cys) + His-tRNA(His) + 5 Tyr-tRNA(Tyr) + 13 Ala-tRNA(Ala) + 3 Asn-tRNA(Asn) + 2 Gln-tRNA(Gln) + 6 Gly-tRNA(Gly) + 5 Lys-tRNA(Lys) + 3 Phe-tRNA(Phe) + 5 Pro-tRNA(Pro) + 7 Ser-tRNA(Ser) + 2 Thr-tRNA(Thr) + 4 Asp-tRNA(Asp) + 3 s_0428 + 3 s_0748 → 374 H+ + 187 ADP + 374 phosphate + 187 GDP + 11 tRNA(Val), cytoplasmic + 6 tRNA(Ile), cytoplasmic + 8 tRNA(Leu), cytoplasmic + tRNA(Trp), cytoplasmic + 3 tRNA(Met), cytoplasmic + 2 tRNA(Cys), cytoplasmic + tRNA(His), cytoplasmic + 5 tRNA(Tyr), cytoplasmic + 13 tRNA(Ala), cytoplasmic + 3 tRNA(Asn), cytoplasmic + 2 tRNA(Gln), cytoplasmic + 6 tRNA(Gly), cytoplasmic + 5 tRNA(Lys), cytoplasmic + 3 tRNA(Phe), cytoplasmic + 5 tRNA(Pro), cytoplasmic + 7 tRNA(Ser), cytoplasmic + 2 tRNA(Thr), cytoplasmic + 4 tRNA(Asp), cytoplasmic + 3 s_1583 + 3 s_1591 + KLMA 80067 peptide in the cytoplasm. r_KLMA_80067_peptide_translation, no gene assigned.